D-Alanine metabolism in Corynebacterium ulcerans (strain BR-AD22)
Subsystem of Path2Models BMID000000141648, a genome-scale metabolic model of Corynebacterium ulcerans (strain BR-AD22). It holds 2 reactions and 4 genes.
The model assigns no subsystems; reactions are grouped by the KEGG pathway of their KEGG reaction, so a group may be only a fragment of its pathway. Arrows are two-way because the pipeline did not curate directions.

reaction | equation | compartment | EC | gene rule | PMID
MNXR614_i: D-alanine:D-alanine ligase (ADP-forming) | H(+) + D-alanyl-D-alanine + ADP + phosphate <-> 2 D-alanine zwitterion + ATP | intracellular | 6.3.2.4 | CULC22_00984 or MetaCyc_GHG6_1006_MONOMER | -
MNXR626_i: alanine racemase | D-alanine zwitterion <-> L-alanine zwitterion | intracellular | 5.1.1.1 | CULC22_00462 or MetaCyc_GHG6_476_MONOMER | -